Cardiolipin Biosynthesis CL(i-12:0/21:0/24:0/25:0) (SMP0339057)

Organism: Mus musculus
Category: Metabolite Pathway / Metabolic

Summary:
Cardiolipin (CL) is an important component of the inner mitochondrial membrane where it constitutes about 20% of the total lipid composition. It is essential for the optimal function of numerous enzymes that are involved in mitochondrial energy metabolism (Wikipedia). Cardiolipin biosynthesis occurs mainly in the mitochondria, but there also exists an alternative synthesis route for CDP-diacylglycerol that takes place in the endoplasmic reticulum. This second route may supplement this pathway. All membrane-localized enzymes are coloured dark green in the image. First, dihydroxyacetone phosphate (or glycerone phosphate) from glycolysis is used by the cytosolic enzyme glycerol-3-phosphate dehydrogenase [NAD(+)] to synthesize sn-glycerol 3-phosphate. Second, the mitochondrial outer membrane enzyme glycerol-3-phosphate acyltransferase esterifies an acyl-group to the sn-1 position of sn-glycerol 3-phosphate to form 1-acyl-sn-glycerol 3-phosphate (lysophosphatidic acid or LPA). Third, the enzyme 1-acyl-sn-glycerol-3-phosphate acyltransferase converts LPA into phosphatidic acid (PA or 1,2-diacyl-sn-glycerol 3-phosphate) by esterifying an acyl-group to the sn-2 position of the glycerol backbone. PA is then transferred to the inner mitochondrial membrane to continue cardiolipin synthesis. Fourth, magnesium-dependent phosphatidate cytidylyltransferase catalyzes the conversion of PA into CDP-diacylglycerol. Fifth, CDP-diacylglycerol--glycerol-3-phosphate 3-phosphatidyltransferase synthesizes phosphatidylglycerophosphate (PGP). Sixth, phosphatidylglycerophosphatase and protein-tyrosine phosphatase dephosphorylates PGP to form phosphatidylglycerol (PG). Last, cardiolipin synthase catalyzes the synthesis of cardiolipin by transferring a phosphatidyl group from a second CDP-diacylglycerol to PG. It requires a divalent metal cation cofactor.

References:
PMID 3027100, PMID 3755721, PMID 3015943, PMID 1721057, PMID 16682971, PMID 16141072